One subsystem of AGORA2 Bacillus mycoides BtB2 4, a genome-scale metabolic model of Bacillus mycoides BtB2 4, version 2.01: 189 reactions and 41 genes (part 2 of 2).

92. anteisoheptadecanoyl-CDPdiacylglycerolsn-glycerol-3-phosphate 3-phosphatidyltransferase, EC 2.7.8.5
   CDP-1,2-dianteisoheptadecanoylglycerol (14-methyl-hexadecanoyl, anteiso-C17) + Glycerol 3-phosphate -> CMP + proton + Phosphatidylglycerophosphate (14-methyl-hexadecanoyl, anteiso-C17)  (cytosol)
   Genes: Bacillus_mycoides_BtB2_4__.RAST.CDS.3655
   MetaNetX MNXR28717

93. anteisoheptadecanoyl-Phosphatidylglycerophosphate phosphohydrolase, EC 3.1.3.27
   Water + Phosphatidylglycerophosphate (14-methyl-hexadecanoyl, anteiso-C17) -> Phosphatidylglycerol (14-methyl-hexadecanoyl, anteiso-C17) + hydrogenphosphate  (cytosol)
   Genes: Bacillus_mycoides_BtB2_4__.RAST.CDS.4698 or Bacillus_mycoides_BtB2_4__.RAST.CDS.1165 or Bacillus_mycoides_BtB2_4__.RAST.CDS.2127
   MetaNetX MNXR28723

94. anteisoheptadecanoyl-CDPdiacylglycerol-serine O-phosphatidyltransferase, EC 2.7.8.8
   CDP-1,2-dianteisoheptadecanoylglycerol (14-methyl-hexadecanoyl, anteiso-C17) + L-serine -> CMP + proton + Phosphatidylserine (14-methyl-hexadecanoyl, anteiso-C17)  (cytosol)
   Genes: Bacillus_mycoides_BtB2_4__.RAST.CDS.1300 or Bacillus_mycoides_BtB2_4__.RAST.CDS.821 or Bacillus_mycoides_BtB2_4__.RAST.CDS.2474
   MetaNetX MNXR28684

95. anteisoheptadecanoyl-phosphatidylserine decarboxylase, EC 4.1.1.65
   proton + Phosphatidylserine (14-methyl-hexadecanoyl, anteiso-C17) -> Carbon dioxide + Phosphatidylethanolamine (14-methyl-hexadecanoyl, anteiso-C17)  (cytosol)
   Genes: Bacillus_mycoides_BtB2_4__.RAST.CDS.4287
   MetaNetX MNXR28690

96. isotetradecanoyl-glycerol-3-phosphate O-acyltransferase, EC 2.3.1.15
   Glycerol 3-phosphate + proton + fa1coa,Iso-C14:0 CoA Isotetradecanoyl-CoA -> 1-isotetradecanoyl-sn-glycerol 3-phosphate (12-methyl-tridecanoyl, iso-C14) + Coenzyme A  (cytosol)
   Genes: Bacillus_mycoides_BtB2_4__.RAST.CDS.3442 and Bacillus_mycoides_BtB2_4__.RAST.CDS.3784
   MetaNetX MNXR28664

97. isotetradecanoyl-1-acylglycerol-3-phosphate O-acyltransferase, EC 2.3.1.51
   1-isotetradecanoyl-sn-glycerol 3-phosphate (12-methyl-tridecanoyl, iso-C14) + fa1coa,Iso-C14:0 CoA Isotetradecanoyl-CoA -> Coenzyme A + proton + 1,2-diisotetradecanoyl-sn-glycerol 3-phosphate (12-methyl-tridecanoyl, iso-C14)  (cytosol)
   Genes: Bacillus_mycoides_BtB2_4__.RAST.CDS.2067 or Bacillus_mycoides_BtB2_4__.RAST.CDS.123
   MetaNetX MNXR28673

98. isotetradecanoyl-phosphatidate cytidylyltransferase, EC 2.7.7.41
   CTP + proton + 1,2-diisotetradecanoyl-sn-glycerol 3-phosphate (12-methyl-tridecanoyl, iso-C14) -> CDP-1,2-diisotetradecanoylglycerol (12-methyl-tridecanoyl, iso-C14) + Diphosphate  (cytosol)
   Genes: Bacillus_mycoides_BtB2_4__.RAST.CDS.3752
   MetaNetX MNXR80503

99. isotetradecanoyl-CDPdiacylglycerolsn-glycerol-3-phosphate 3-phosphatidyltransferase, EC 2.7.8.5
   CDP-1,2-diisotetradecanoylglycerol (12-methyl-tridecanoyl, iso-C14) + Glycerol 3-phosphate -> CMP + proton + Phosphatidylglycerophosphate (12-methyltridecanoyl, iso-C14)  (cytosol)
   Genes: Bacillus_mycoides_BtB2_4__.RAST.CDS.3655
   MetaNetX MNXR28718

100. isotetradecanoyl-Phosphatidylglycerophosphate phosphohydrolase, EC 3.1.3.27
   Water + Phosphatidylglycerophosphate (12-methyltridecanoyl, iso-C14) -> Phosphatidylglycerol (12-methyltridecanoyl, iso-C14) + hydrogenphosphate  (cytosol)
   Genes: Bacillus_mycoides_BtB2_4__.RAST.CDS.1165 or Bacillus_mycoides_BtB2_4__.RAST.CDS.4698 or Bacillus_mycoides_BtB2_4__.RAST.CDS.2127
   MetaNetX MNXR28724

101. isotetradecanoyl-CDPdiacylglycerol-serine O-phosphatidyltransferase, EC 2.7.8.8
   CDP-1,2-diisotetradecanoylglycerol (12-methyl-tridecanoyl, iso-C14) + L-serine -> CMP + proton + Phosphatidylserine (12-methyl-tridecanoyl, iso-C14)  (cytosol)
   Genes: Bacillus_mycoides_BtB2_4__.RAST.CDS.821 or Bacillus_mycoides_BtB2_4__.RAST.CDS.2474 or Bacillus_mycoides_BtB2_4__.RAST.CDS.1300
   MetaNetX MNXR28685

102. isotetradecanoyl-phosphatidylserine decarboxylase, EC 4.1.1.65
   proton + Phosphatidylserine (12-methyl-tridecanoyl, iso-C14) -> Carbon dioxide + Phosphatidylethanolamine (12-methyl-tridecanoyl, iso-C14)  (cytosol)
   Genes: Bacillus_mycoides_BtB2_4__.RAST.CDS.4287
   MetaNetX MNXR28691

103. isopentadecanoyl-glycerol-3-phosphate O-acyltransferase, EC 2.3.1.15
   Glycerol 3-phosphate + proton + fa3coa,Iso-C15:0 CoA Isopentadecanoyl-CoA -> 1-isopentadecanoyl-sn-glycerol 3-phosphate (13-methyl-tetradecanoyl, iso-C15) + Coenzyme A  (cytosol)
   Genes: Bacillus_mycoides_BtB2_4__.RAST.CDS.3784 and Bacillus_mycoides_BtB2_4__.RAST.CDS.3442
   MetaNetX MNXR28665

104. isopentadecanoyl-1-acylglycerol-3-phosphate O-acyltransferase, EC 2.3.1.51
   1-isopentadecanoyl-sn-glycerol 3-phosphate (13-methyl-tetradecanoyl, iso-C15) + fa3coa,Iso-C15:0 CoA Isopentadecanoyl-CoA -> Coenzyme A + proton + 1,2-diisopentadecanoyl-sn-glycerol 3-phosphate (13-methyl-tetradecanoyl, iso-C15)  (cytosol)
   Genes: Bacillus_mycoides_BtB2_4__.RAST.CDS.123 or Bacillus_mycoides_BtB2_4__.RAST.CDS.2067
   MetaNetX MNXR28674

105. isopentadecanoyl-phosphatidate cytidylyltransferase, EC 2.7.7.41
   CTP + proton + 1,2-diisopentadecanoyl-sn-glycerol 3-phosphate (13-methyl-tetradecanoyl, iso-C15) -> CDP-1,2-diisopentadecanoylglycerol (13-methyl-tetradecanoyl, iso-C15) + Diphosphate  (cytosol)
   Genes: Bacillus_mycoides_BtB2_4__.RAST.CDS.3752
   MetaNetX MNXR80504

106. isopentadecanoyl-CDPdiacylglycerolsn-glycerol-3-phosphate 3-phosphatidyltransferase, EC 2.7.8.5
   CDP-1,2-diisopentadecanoylglycerol (13-methyl-tetradecanoyl, iso-C15) + Glycerol 3-phosphate -> CMP + proton + Phosphatidylglycerophosphate (13-methyltetradecanoyl, iso-C15)  (cytosol)
   Genes: Bacillus_mycoides_BtB2_4__.RAST.CDS.3655
   MetaNetX MNXR28719

107. isopentadecanoyl-Phosphatidylglycerophosphate phosphohydrolase, EC 3.1.3.27
   Water + Phosphatidylglycerophosphate (13-methyltetradecanoyl, iso-C15) -> Phosphatidylglycerol (13-methyltetradecanoyl, iso-C15) + hydrogenphosphate  (cytosol)
   Genes: Bacillus_mycoides_BtB2_4__.RAST.CDS.2127 or Bacillus_mycoides_BtB2_4__.RAST.CDS.4698 or Bacillus_mycoides_BtB2_4__.RAST.CDS.1165
   MetaNetX MNXR28725

108. isopentadecanoyl-CDPdiacylglycerol-serine O-phosphatidyltransferase, EC 2.7.8.8
   CDP-1,2-diisopentadecanoylglycerol (13-methyl-tetradecanoyl, iso-C15) + L-serine -> CMP + proton + Phosphatidylserine (13-methyl-tetradecanoyl, iso-C15)  (cytosol)
   Genes: Bacillus_mycoides_BtB2_4__.RAST.CDS.1300 or Bacillus_mycoides_BtB2_4__.RAST.CDS.2474 or Bacillus_mycoides_BtB2_4__.RAST.CDS.821
   MetaNetX MNXR28686

109. isopentadecanoyl-phosphatidylserine decarboxylase, EC 4.1.1.65
   proton + Phosphatidylserine (13-methyl-tetradecanoyl, iso-C15) -> Carbon dioxide + Phosphatidylethanolamine (13-methyl-tetradecanoyl, iso-C15)  (cytosol)
   Genes: Bacillus_mycoides_BtB2_4__.RAST.CDS.4287
   MetaNetX MNXR28692

110. isohexadecanoyl-glycerol-3-phosphate O-acyltransferase, EC 2.3.1.15
   Glycerol 3-phosphate + proton + fa6coa,Iso-C16:0 CoA Isohexadecanoyl-CoA -> 1-isohexadecanoyl-sn-glycerol 3-phosphate (14-methyl-pentadecanoyl, iso-C16) + Coenzyme A  (cytosol)
   Genes: Bacillus_mycoides_BtB2_4__.RAST.CDS.3442 and Bacillus_mycoides_BtB2_4__.RAST.CDS.3784
   MetaNetX MNXR28667

111. isohexadecanoyl-1-acylglycerol-3-phosphate O-acyltransferase, EC 2.3.1.51
   1-isohexadecanoyl-sn-glycerol 3-phosphate (14-methyl-pentadecanoyl, iso-C16) + fa6coa,Iso-C16:0 CoA Isohexadecanoyl-CoA -> Coenzyme A + proton + 1,2-diisohexadecanoyl-sn-glycerol 3-phosphate (14-methyl-pentadecanoyl, iso-C16)  (cytosol)
   Genes: Bacillus_mycoides_BtB2_4__.RAST.CDS.2067 or Bacillus_mycoides_BtB2_4__.RAST.CDS.123
   MetaNetX MNXR28676

112. isohexadecanoyl-phosphatidate cytidylyltransferase, EC 2.7.7.41
   CTP + proton + 1,2-diisohexadecanoyl-sn-glycerol 3-phosphate (14-methyl-pentadecanoyl, iso-C16) -> CDP-1,2-diisohexadecanoylglycerol (14-methyl-pentadecanoyl, iso-C16) + Diphosphate  (cytosol)
   Genes: Bacillus_mycoides_BtB2_4__.RAST.CDS.3752
   MetaNetX MNXR80506

113. isohexadecanoyl-CDPdiacylglycerolsn-glycerol-3-phosphate 3-phosphatidyltransferase, EC 2.7.8.5
   CDP-1,2-diisohexadecanoylglycerol (14-methyl-pentadecanoyl, iso-C16) + Glycerol 3-phosphate -> CMP + proton + Phosphatidylglycerophosphate (14-methylpentadecanoyl, iso-C16)  (cytosol)
   Genes: Bacillus_mycoides_BtB2_4__.RAST.CDS.3655
   MetaNetX MNXR28721

114. isohexadecanoyl-Phosphatidylglycerophosphate phosphohydrolase, EC 3.1.3.27
   Water + Phosphatidylglycerophosphate (14-methylpentadecanoyl, iso-C16) -> Phosphatidylglycerol (14-methylpentadecanoyl, iso-C16) + hydrogenphosphate  (cytosol)
   Genes: Bacillus_mycoides_BtB2_4__.RAST.CDS.2127 or Bacillus_mycoides_BtB2_4__.RAST.CDS.4698 or Bacillus_mycoides_BtB2_4__.RAST.CDS.1165
   MetaNetX MNXR28727

115. isohexadecanoyl-CDPdiacylglycerol-serine O-phosphatidyltransferase, EC 2.7.8.8
   CDP-1,2-diisohexadecanoylglycerol (14-methyl-pentadecanoyl, iso-C16) + L-serine -> CMP + proton + Phosphatidylserine (14-methyl-pentadecanoyl, iso-C16)  (cytosol)
   Genes: Bacillus_mycoides_BtB2_4__.RAST.CDS.1300 or Bacillus_mycoides_BtB2_4__.RAST.CDS.2474 or Bacillus_mycoides_BtB2_4__.RAST.CDS.821
   MetaNetX MNXR28688

116. isohexadecanoyl-phosphatidylserine decarboxylase, EC 4.1.1.65
   proton + Phosphatidylserine (14-methyl-pentadecanoyl, iso-C16) -> Carbon dioxide + Phosphatidylethanolamine (14-methyl-pentadecanoyl, iso-C16)  (cytosol)
   Genes: Bacillus_mycoides_BtB2_4__.RAST.CDS.4287
   MetaNetX MNXR28694

117. isoheptadecanoyl-glycerol-3-phosphate O-acyltransferase, EC 2.3.1.15
   Glycerol 3-phosphate + fa11coa, Iso-C17:0 CoA Isoheptadecanoyl-CoA -> 1-isoheptadecanoyl-sn-glycerol 3-phosphate (15-methyl-hexadecanoyl, iso-C17) + Coenzyme A  (cytosol)
   Genes: Bacillus_mycoides_BtB2_4__.RAST.CDS.3442 and Bacillus_mycoides_BtB2_4__.RAST.CDS.3784
   MetaNetX MNXR28662

118. isoheptadecanoyl-1-acylglycerol-3-phosphate O-acyltransferase, EC 2.3.1.51
   1-isoheptadecanoyl-sn-glycerol 3-phosphate (15-methyl-hexadecanoyl, iso-C17) + fa11coa, Iso-C17:0 CoA Isoheptadecanoyl-CoA -> Coenzyme A + 1,2-diisoheptadecanoyl-sn-glycerol 3-phosphate (15-methyl-hexadecanoyl, iso-C17)  (cytosol)
   Genes: Bacillus_mycoides_BtB2_4__.RAST.CDS.2067 or Bacillus_mycoides_BtB2_4__.RAST.CDS.123
   MetaNetX MNXR28672

119. isoheptadecanoyl-phosphatidate cytidylyltransferase, EC 2.7.7.41
   CTP + proton + 1,2-diisoheptadecanoyl-sn-glycerol 3-phosphate (15-methyl-hexadecanoyl, iso-C17) -> CDP-1,2-diisoheptadecanoylglycerol (15-methyl-hexadecanoyl, iso-C17) + Diphosphate  (cytosol)
   Genes: Bacillus_mycoides_BtB2_4__.RAST.CDS.3752
   MetaNetX MNXR80501

120. isoheptadecanoyl-CDPdiacylglycerolsn-glycerol-3-phosphate 3-phosphatidyltransferase, EC 2.7.8.5
   CDP-1,2-diisoheptadecanoylglycerol (15-methyl-hexadecanoyl, iso-C17) + Glycerol 3-phosphate -> CMP + proton + Phosphatidylglycerophosphate (15-methyl-hexadecanoyl, iso-C17)  (cytosol)
   Genes: Bacillus_mycoides_BtB2_4__.RAST.CDS.3655
   MetaNetX MNXR28716

121. isoheptadecanoyl-Phosphatidylglycerophosphate phosphohydrolase, EC 3.1.3.27
   Water + Phosphatidylglycerophosphate (15-methyl-hexadecanoyl, iso-C17) -> Phosphatidylglycerol (15-methyl-hexadecanoyl, iso-C17) + hydrogenphosphate  (cytosol)
   Genes: Bacillus_mycoides_BtB2_4__.RAST.CDS.1165 or Bacillus_mycoides_BtB2_4__.RAST.CDS.4698 or Bacillus_mycoides_BtB2_4__.RAST.CDS.2127
   MetaNetX MNXR28722

122. isoheptadecanoyl-CDPdiacylglycerol-serine O-phosphatidyltransferase, EC 2.7.8.8
   CDP-1,2-diisoheptadecanoylglycerol (15-methyl-hexadecanoyl, iso-C17) + L-serine -> CMP + proton + Phosphatidylserine (15-methyl-hexadecanoyl, iso-C17)  (cytosol)
   Genes: Bacillus_mycoides_BtB2_4__.RAST.CDS.821 or Bacillus_mycoides_BtB2_4__.RAST.CDS.2474 or Bacillus_mycoides_BtB2_4__.RAST.CDS.1300
   MetaNetX MNXR28683

123. isoheptadecanoyl-phosphatidylserine decarboxylase, EC 4.1.1.65
   proton + Phosphatidylserine (15-methyl-hexadecanoyl, iso-C17) -> Carbon dioxide + Phosphatidylethanolamine (15-methyl-hexadecanoyl, iso-C17)  (cytosol)
   Genes: Bacillus_mycoides_BtB2_4__.RAST.CDS.4287
   MetaNetX MNXR28689

124. glycerol-3-phosphate cytidylyltransferase, EC 2.7.7.39
   CTP + Glycerol 3-phosphate + proton -> CDPglycerol + Diphosphate  (cytosol)
   MetaNetX MNXR99874

125. Glycerol-3-Phosphate Dehydrogenase (NAD), EC 1.1.1.94
   Glycerol 3-phosphate + Nicotinamide adenine dinucleotide <-> Dihydroxyacetone phosphate + proton + Nicotinamide adenine dinucleotide - reduced  (cytosol)
   Genes: Bacillus_mycoides_BtB2_4__.RAST.CDS.1392
   MetaNetX MNXR2438

126. Alkaline Phosphatase, EC 3.1.3.1
   Dihydroxyacetone phosphate + Water -> glycerone + hydrogenphosphate  (cytosol)
   Genes: Bacillus_mycoides_BtB2_4__.RAST.CDS.4292 or Bacillus_mycoides_BtB2_4__.RAST.CDS.3190
   MetaNetX MNXR662

127. dihydroxyacetone kinase, EC 2.7.1.29
   ATP + glycerone -> ADP + Dihydroxyacetone phosphate + proton  (cytosol)
   Genes: Bacillus_mycoides_BtB2_4__.RAST.CDS.845 or Bacillus_mycoides_BtB2_4__.RAST.CDS.842
   MetaNetX MNXR1537

128. glycerol-3-phosphate dehydrogenase (NADP), EC 1.1.1.94
   Glycerol 3-phosphate + Nicotinamide adenine dinucleotide phosphate -> Dihydroxyacetone phosphate + proton + Nicotinamide adenine dinucleotide phosphate - reduced  (cytosol)
   Genes: Bacillus_mycoides_BtB2_4__.RAST.CDS.1392
   Rhea 11099; KEGG R00844; MetaNetX MNXR99877

129. glycerol-3-phosphate dehydrogenase (ubiquinone-8), EC 1.1.99.5
   Glycerol 3-phosphate + Ubiquinone-8 -> Dihydroxyacetone phosphate + Ubiquinol-8  (cytosol)
   Genes: Bacillus_mycoides_BtB2_4__.RAST.CDS.897
   MetaNetX MNXR69074

130. glycerol-3-phosphate dehydrogenase (menaquinone-8), EC 1.1.99.5
   Glycerol 3-phosphate + Menaquinone 8 -> Dihydroxyacetone phosphate + Menaquinol 8  (cytosol)
   Genes: Bacillus_mycoides_BtB2_4__.RAST.CDS.897
   MetaNetX MNXR26706

131. glycerol-3-phosphate dehydrogenase (demethylmenaquinone-8), EC 1.1.99.5
   2-Demethylmenaquinone 8 + Glycerol 3-phosphate -> 2-Demethylmenaquinol 8 + Dihydroxyacetone phosphate  (cytosol)
   Genes: Bacillus_mycoides_BtB2_4__.RAST.CDS.897
   MetaNetX MNXR69075

132. glycerol 3 phosphate dehydrogenase FAD irreversible
   Flavin adenine dinucleotide oxidized + Glycerol 3-phosphate -> Dihydroxyacetone phosphate + Flavin adenine dinucleotide reduced  (cytosol)
   Genes: Bacillus_mycoides_BtB2_4__.RAST.CDS.897

133. Phosphatidylserine syntase (n-C14:0), EC 2.7.8.8
   CDP-1,2-ditetradecanoylglycerol + L-serine -> CMP + proton + phosphatidylserine (ditetradecanoyl, n-C14:0)  (cytosol)
   Genes: Bacillus_mycoides_BtB2_4__.RAST.CDS.1300 or Bacillus_mycoides_BtB2_4__.RAST.CDS.821 or Bacillus_mycoides_BtB2_4__.RAST.CDS.2474
   MetaNetX MNXR69813

134. Phosphatidylserine decarboxylase (n-C14:0), EC 4.1.1.65
   proton + phosphatidylserine (ditetradecanoyl, n-C14:0) -> Carbon dioxide + phosphatidylethanolamine (ditetradecanoyl, n-C14:0)  (cytosol)
   Genes: Bacillus_mycoides_BtB2_4__.RAST.CDS.4287
   MetaNetX MNXR69802

135. anteisopentadecanoyl-UDP-glucosyltransferase (monoglucosyl)
   1,2-Dianteisopentadecanoyl-sn-glycerol + UDPglucose <-> proton + Monoglucosyl-1,2 dianteisopentadecanoylglycerol + UDP  (cytosol)
   Genes: Bacillus_mycoides_BtB2_4__.RAST.CDS.369
   MetaNetX MNXR80532

136. anteisopentadecanoyl-UDP-glucosyltransferase (diglucosyl)
   Monoglucosyl-1,2 dianteisopentadecanoylglycerol + UDPglucose <-> Diglucosyl-1,2 dianteisopentadecanoylglycerol + proton + UDP  (cytosol)
   Genes: Bacillus_mycoides_BtB2_4__.RAST.CDS.369
   MetaNetX MNXR80523

137. apolipoprotein N acyl transferase, EC 2.3.1.-
   Acetyl-CoA + Water + 2,3,4,5-Tetrahydrodipicolinate <-> N Acetyl L 2 amino 6 oxopimelate + Coenzyme A  (cytosol)
   Genes: 1053197.3.3897.peg
   MetaNetX MNXR7835

138. 6-carboxyhexanoate-CoA ligase, EC 6.2.1.14
   ATP + Coenzyme A + Pimelate -> AMP + Pimeloyl-CoA + Diphosphate  (cytosol)
   MetaNetX MNXR1141

139. diacylglycerol kinase (n-C12:0), EC 2.7.1.107
   1,2-Diacyl-sn-glycerol (didodecanoyl, n-C12:0) + ATP -> ADP + proton + 1,2-didodecanoyl-sn-glycerol 3-phosphate  (cytosol)
   Genes: Bacillus_mycoides_BtB2_4__.RAST.CDS.4251
   MetaNetX MNXR94179

140. diacylglycerol kinase (n-C14:0), EC 2.7.1.107
   1,2-Diacyl-sn-glycerol (ditetradecanoyl, n-C14:0) + ATP -> ADP + proton + 1,2-ditetradecanoyl-sn-glycerol 3-phosphate  (cytosol)
   Genes: Bacillus_mycoides_BtB2_4__.RAST.CDS.4251
   MetaNetX MNXR94180

141. diacylglycerol kinase (n-C14:1), EC 2.7.1.107
   1,2-Diacyl-sn-glycerol (ditetradec-7-enoyl, n-C14:1) + ATP -> ADP + proton + 1,2-ditetradec-7-enoyl-sn-glycerol 3-phosphate  (cytosol)
   Genes: Bacillus_mycoides_BtB2_4__.RAST.CDS.4251
   MetaNetX MNXR94181

142. diacylglycerol kinase (n-C16:0), EC 2.7.1.107
   1,2-Diacyl-sn-glycerol (dihexadecanoyl, n-C16:0) + ATP -> ADP + proton + 1,2-dihexadecanoyl-sn-glycerol 3-phosphate  (cytosol)
   Genes: Bacillus_mycoides_BtB2_4__.RAST.CDS.4251
   MetaNetX MNXR82117

143. diacylglycerol kinase (n-C16:1), EC 2.7.1.107
   1,2-Diacyl-sn-glycerol (dihexadec-9-enoyl, n-C16:1) + ATP -> ADP + proton + 1,2-dihexadec-9-enoyl-sn-glycerol 3-phosphate  (cytosol)
   Genes: Bacillus_mycoides_BtB2_4__.RAST.CDS.4251
   MetaNetX MNXR94182

144. diacylglycerol kinase (n-C18:0), EC 2.7.1.107
   1,2-Diacyl-sn-glycerol (dioctadecanoyl, n-C18:0) + ATP -> ADP + proton + 1,2-dioctadecanoyl-sn-glycerol 3-phosphate  (cytosol)
   Genes: Bacillus_mycoides_BtB2_4__.RAST.CDS.4251
   MetaNetX MNXR94183

145. diacylglycerol kinase (n-C18:1), EC 2.7.1.107
   1,2-Diacyl-sn-glycerol (dioctadec-11-enoyl, n-C18:1) + ATP -> ADP + proton + 1,2-dioctadec-11-enoyl-sn-glycerol 3-phosphate  (cytosol)
   Genes: Bacillus_mycoides_BtB2_4__.RAST.CDS.4251
   MetaNetX MNXR94184

146. Glycerophosphodiester Phosphodiesterase (Glycerophosphocholine), EC 3.1.4.2, 3.1.4.46
   sn-Glycero-3-phosphocholine + Water -> Choline + Glycerol 3-phosphate + proton  (cytosol)
   Genes: (Bacillus_mycoides_BtB2_4__.RAST.CDS.4110 or Bacillus_mycoides_BtB2_4__.RAST.CDS.5307 or Bacillus_mycoides_BtB2_4__.RAST.CDS.451) or Bacillus_mycoides_BtB2_4__.RAST.CDS.2517
   Rhea 16064; KEGG R01030; MetaNetX MNXR100410

147. anteisoheptadecanoyl-Diacylglycerol kinase, EC 2.7.1.107
   1,2-Dianteisoheptadecanoyl-sn-glycerol + ATP -> ADP + proton + 1,2-dianteisoheptadecanoyl-sn-glycerol 3-phosphate (14-methyl-hexadecanoyl, anteiso-C17)  (cytosol)
   Genes: Bacillus_mycoides_BtB2_4__.RAST.CDS.4251
   MetaNetX MNXR28711

148. anteisopentadecanoyl-Diacylglycerol kinase, EC 2.7.1.107
   1,2-Dianteisopentadecanoyl-sn-glycerol + ATP -> ADP + proton + 1,2-dianteisopentadecanoyl-sn-glycerol 3-phosphate (12-methyl-tetradecanoyl, anteiso-C15)  (cytosol)
   Genes: Bacillus_mycoides_BtB2_4__.RAST.CDS.4251
   MetaNetX MNXR28714

149. isoheptadecanoyl-Diacylglycerol kinase, EC 2.7.1.107
   1,2-Diisoheptadecanoyl-sn-glycerol + ATP -> ADP + proton + 1,2-diisoheptadecanoyl-sn-glycerol 3-phosphate (15-methyl-hexadecanoyl, iso-C17)  (cytosol)
   Genes: Bacillus_mycoides_BtB2_4__.RAST.CDS.4251
   MetaNetX MNXR28710

150. isohexadecanoyl-Diacylglycerol kinase, EC 2.7.1.107
   1,2-Diisohexadecanoyl-sn-glycerol + ATP -> ADP + proton + 1,2-diisohexadecanoyl-sn-glycerol 3-phosphate (14-methyl-pentadecanoyl, iso-C16)  (cytosol)
   Genes: Bacillus_mycoides_BtB2_4__.RAST.CDS.4251
   MetaNetX MNXR28715

151. isopentadecanoyl-Diacylglycerol kinase, EC 2.7.1.107
   1,2-Diisopentadecanoyl-sn-glycerol + ATP -> ADP + proton + 1,2-diisopentadecanoyl-sn-glycerol 3-phosphate (13-methyl-tetradecanoyl, iso-C15)  (cytosol)
   Genes: Bacillus_mycoides_BtB2_4__.RAST.CDS.4251
   MetaNetX MNXR28713

152. isotetradecanoyl-Diacylglycerol kinase, EC 2.7.1.107
   1,2-Diisotetradecanoyl-sn-glycerol + ATP -> ADP + proton + 1,2-diisotetradecanoyl-sn-glycerol 3-phosphate (12-methyl-tridecanoyl, iso-C14)  (cytosol)
   Genes: Bacillus_mycoides_BtB2_4__.RAST.CDS.4251
   MetaNetX MNXR28712

153. Lysophospholipase L1 (2-acylglycerophosphoethanolamine, n-C12:0), EC 3.1.1.5
   1-Acyl-sn-glycero-3-phosphoethanolamine (n-C12:0) + Water -> laurate + sn-Glycero-3-phosphoethanolamine + proton  (cytosol)
   Genes: Bacillus_mycoides_BtB2_4__.RAST.CDS.1700 or Bacillus_mycoides_BtB2_4__.RAST.CDS.4696
   MetaNetX MNXR94194

154. Glycerophosphodiester phosphodiesterase (Glycerophosphoethanolamine), EC 3.1.4.46
   sn-Glycero-3-phosphoethanolamine + Water -> Ethanolamine + Glycerol 3-phosphate + proton  (cytosol)
   Genes: (Bacillus_mycoides_BtB2_4__.RAST.CDS.451 or Bacillus_mycoides_BtB2_4__.RAST.CDS.5307 or Bacillus_mycoides_BtB2_4__.RAST.CDS.4110) or Bacillus_mycoides_BtB2_4__.RAST.CDS.2517
   MetaNetX MNXR2803

155. Lysophospholipase L1 (2-acylglycerophosphoethanolamine, n-C14:0), EC 3.1.1.5
   1-Acyl-sn-glycero-3-phosphoethanolamine (n-C14:0) + Water -> sn-Glycero-3-phosphoethanolamine + proton + tetradecanoate (n-C14:0)  (cytosol)
   Genes: Bacillus_mycoides_BtB2_4__.RAST.CDS.4696 or Bacillus_mycoides_BtB2_4__.RAST.CDS.1700
   MetaNetX MNXR3277

156. Lysophospholipase L1 (2-acylglycerophosphoethanolamine, n-C14:1), EC 3.1.1.5
   1-Acyl-sn-glycero-3-phosphoethanolamine (n-C14:1) + Water -> sn-Glycero-3-phosphoethanolamine + proton + tetradecenoate (n-C14:1)  (cytosol)
   Genes: Bacillus_mycoides_BtB2_4__.RAST.CDS.4696 or Bacillus_mycoides_BtB2_4__.RAST.CDS.1700
   MetaNetX MNXR94195

157. Lysophospholipase L1 (2-acylglycerophosphoethanolamine, n-C16:0), EC 3.1.1.5
   1-Acyl-sn-glycero-3-phosphoethanolamine (n-C16:0) + Water -> sn-Glycero-3-phosphoethanolamine + proton + Hexadecanoate (n-C16:0)  (cytosol)
   Genes: Bacillus_mycoides_BtB2_4__.RAST.CDS.1700 or Bacillus_mycoides_BtB2_4__.RAST.CDS.4696
   MetaNetX MNXR3279

158. Lysophospholipase L1 (2-acylglycerophosphoethanolamine, n-C16:1), EC 3.1.1.5
   1-Acyl-sn-glycero-3-phosphoethanolamine (n-C16:1) + Water -> sn-Glycero-3-phosphoethanolamine + proton + Hexadecenoate (n-C16:1)  (cytosol)
   Genes: Bacillus_mycoides_BtB2_4__.RAST.CDS.1700 or Bacillus_mycoides_BtB2_4__.RAST.CDS.4696
   MetaNetX MNXR94196

159. Lysophospholipase L1 (2-acylglycerophosphoethanolamine, n-C18:0), EC 3.1.1.5
   1-Acyl-sn-glycero-3-phosphoethanolamine (n-C18:0) + Water -> sn-Glycero-3-phosphoethanolamine + proton + octadecanoate (n-C18:0)  (cytosol)
   Genes: Bacillus_mycoides_BtB2_4__.RAST.CDS.1700 or Bacillus_mycoides_BtB2_4__.RAST.CDS.4696
   MetaNetX MNXR80382

160. Lysophospholipase L1 (2-acylglycerophosphoethanolamine, n-C18:1), EC 3.1.1.5
   1-Acyl-sn-glycero-3-phosphoethanolamine (n-C18:1) + Water -> sn-Glycero-3-phosphoethanolamine + proton + octadecenoate (n-C18:1)  (cytosol)
   Genes: Bacillus_mycoides_BtB2_4__.RAST.CDS.4696 or Bacillus_mycoides_BtB2_4__.RAST.CDS.1700
   MetaNetX MNXR80383

161. Lysophospholipase L1 (2-acylglycerophosphoglycerol, n-C12:0), EC 3.1.1.5
   1-Acyl-sn-glycero-3-phosphoglycerol (n-C12:0) + Water -> laurate + Glycerophosphoglycerol + proton  (cytosol)
   Genes: Bacillus_mycoides_BtB2_4__.RAST.CDS.1700 or Bacillus_mycoides_BtB2_4__.RAST.CDS.4696
   MetaNetX MNXR94197

162. Glycerophosphodiester phosphodiesterase (Glycerophosphoglycerol), EC 3.1.4.46
   Glycerophosphoglycerol + Water -> Glycerol 3-phosphate + Glycerol + proton  (cytosol)
   Genes: (Bacillus_mycoides_BtB2_4__.RAST.CDS.4110 or Bacillus_mycoides_BtB2_4__.RAST.CDS.451 or Bacillus_mycoides_BtB2_4__.RAST.CDS.5307) or Bacillus_mycoides_BtB2_4__.RAST.CDS.2517
   MetaNetX MNXR69183

163. Lysophospholipase L1 (2-acylglycerophosphoglycerol, n-C14:0), EC 3.1.1.5
   1-Acyl-sn-glycero-3-phosphoglycerol (n-C14:0) + Water -> Glycerophosphoglycerol + proton + tetradecanoate (n-C14:0)  (cytosol)
   Genes: Bacillus_mycoides_BtB2_4__.RAST.CDS.4696 or Bacillus_mycoides_BtB2_4__.RAST.CDS.1700
   MetaNetX MNXR94198

164. Lysophospholipase L1 (2-acylglycerophosphoglycerol, n-C14:1), EC 3.1.1.5
   1-Acyl-sn-glycero-3-phosphoglycerol (n-C14:1) + Water -> Glycerophosphoglycerol + proton + tetradecenoate (n-C14:1)  (cytosol)
   Genes: Bacillus_mycoides_BtB2_4__.RAST.CDS.4696 or Bacillus_mycoides_BtB2_4__.RAST.CDS.1700
   MetaNetX MNXR94199

165. Lysophospholipase L1 (2-acylglycerophosphoglycerol, n-C16:0), EC 3.1.1.5
   1-Acyl-sn-glycero-3-phosphoglycerol (n-C16:0) + Water -> Glycerophosphoglycerol + proton + Hexadecanoate (n-C16:0)  (cytosol)
   Genes: Bacillus_mycoides_BtB2_4__.RAST.CDS.4696 or Bacillus_mycoides_BtB2_4__.RAST.CDS.1700
   MetaNetX MNXR94200

166. Lysophospholipase L1 (2-acylglycerophosphoglycerol, n-C16:1), EC 3.1.1.5
   1-Acyl-sn-glycero-3-phosphoglycerol (n-C16:1) + Water -> Glycerophosphoglycerol + proton + Hexadecenoate (n-C16:1)  (cytosol)
   Genes: Bacillus_mycoides_BtB2_4__.RAST.CDS.4696 or Bacillus_mycoides_BtB2_4__.RAST.CDS.1700
   MetaNetX MNXR94201

167. Lysophospholipase L1 (2-acylglycerophosphoglycerol, n-C18:0), EC 3.1.1.5
   1-Acyl-sn-glycero-3-phosphoglycerol (n-C18:0) + Water -> Glycerophosphoglycerol + proton + octadecanoate (n-C18:0)  (cytosol)
   Genes: Bacillus_mycoides_BtB2_4__.RAST.CDS.1700 or Bacillus_mycoides_BtB2_4__.RAST.CDS.4696
   MetaNetX MNXR94202

168. Lysophospholipase L1 (2-acylglycerophosphoglycerol, n-C18:1), EC 3.1.1.5
   1-Acyl-sn-glycero-3-phosphoglycerol (n-C18:1) + Water -> Glycerophosphoglycerol + proton + octadecenoate (n-C18:1)  (cytosol)
   Genes: Bacillus_mycoides_BtB2_4__.RAST.CDS.1700 or Bacillus_mycoides_BtB2_4__.RAST.CDS.4696
   MetaNetX MNXR69346

169. Lysophospholipase L2 (2-acylglycerophosphotidate, n-C12:0), EC 3.1.1.5
   2-dodecanoyl-sn-glycerol 3-phosphate + Water -> laurate + Glycerol 3-phosphate + 2 proton  (cytosol)
   Genes: Bacillus_mycoides_BtB2_4__.RAST.CDS.4696 or Bacillus_mycoides_BtB2_4__.RAST.CDS.1700
   MetaNetX MNXR69347

170. Lysophospholipase L2 (2-acylglycerophosphotidate, n-C14:0), EC 3.1.1.5
   2-tetradecanoyl-sn-glycerol 3-phosphate + Water -> Glycerol 3-phosphate + 2 proton + tetradecanoate (n-C14:0)  (cytosol)
   Genes: Bacillus_mycoides_BtB2_4__.RAST.CDS.1700 or Bacillus_mycoides_BtB2_4__.RAST.CDS.4696
   MetaNetX MNXR69348

171. Lysophospholipase L2 (2-acylglycerophosphotidate, n-C14:1), EC 3.1.1.5
   2-tetradec-7-enoyl-sn-glycerol 3-phosphate + Water -> Glycerol 3-phosphate + 2 proton + tetradecenoate (n-C14:1)  (cytosol)
   Genes: Bacillus_mycoides_BtB2_4__.RAST.CDS.4696 or Bacillus_mycoides_BtB2_4__.RAST.CDS.1700
   MetaNetX MNXR69349

172. Lysophospholipase L2 (2-acylglycerophosphotidate, n-C16:0), EC 3.1.1.5
   2-hexadecanoyl-sn-glycerol 3-phosphate + Water -> Glycerol 3-phosphate + 2 proton + Hexadecanoate (n-C16:0)  (cytosol)
   Genes: Bacillus_mycoides_BtB2_4__.RAST.CDS.4696 or Bacillus_mycoides_BtB2_4__.RAST.CDS.1700
   MetaNetX MNXR83224

173. Lysophospholipase L2 (2-acylglycerophosphotidate, n-C16:1), EC 3.1.1.5
   2-hexadec-9-enoyl-sn-glycerol 3-phosphate + Water -> Glycerol 3-phosphate + 2 proton + Hexadecenoate (n-C16:1)  (cytosol)
   Genes: Bacillus_mycoides_BtB2_4__.RAST.CDS.1700 or Bacillus_mycoides_BtB2_4__.RAST.CDS.4696
   MetaNetX MNXR80385

174. Lysophospholipase L2 (2-acylglycerophosphotidate, n-C18:0), EC 3.1.1.5
   2-octadecanoyl-sn-glycerol 3-phosphate + Water -> Glycerol 3-phosphate + 2 proton + octadecanoate (n-C18:0)  (cytosol)
   Genes: Bacillus_mycoides_BtB2_4__.RAST.CDS.4696 or Bacillus_mycoides_BtB2_4__.RAST.CDS.1700
   MetaNetX MNXR83225

175. Lysophospholipase L2 (2-acylglycerophosphotidate, n-C18:1), EC 3.1.1.5
   2-octadec-11-enoyl-sn-glycerol 3-phosphate + Water -> Glycerol 3-phosphate + 2 proton + octadecenoate (n-C18:1)  (cytosol)
   Genes: Bacillus_mycoides_BtB2_4__.RAST.CDS.4696 or Bacillus_mycoides_BtB2_4__.RAST.CDS.1700
   MetaNetX MNXR69352

176. Lysophospholipase L2 (2-acylglycerophosphoethanolamine, n-C12:0), EC 3.1.1.5
   2-Acyl-sn-glycero-3-phosphoethanolamine (n-C12:0) + Water -> laurate + sn-Glycero-3-phosphoethanolamine + proton  (cytosol)
   Genes: Bacillus_mycoides_BtB2_4__.RAST.CDS.4696 or Bacillus_mycoides_BtB2_4__.RAST.CDS.1700
   MetaNetX MNXR94217

177. Lysophospholipase L2 (2-acylglycerophosphoethanolamine, n-C14:0), EC 3.1.1.5
   2-Acyl-sn-glycero-3-phosphoethanolamine (n-C14:0) + Water -> sn-Glycero-3-phosphoethanolamine + proton + tetradecanoate (n-C14:0)  (cytosol)
   Genes: Bacillus_mycoides_BtB2_4__.RAST.CDS.1700 or Bacillus_mycoides_BtB2_4__.RAST.CDS.4696
   MetaNetX MNXR3312

178. Lysophospholipase L2 (2-acylglycerophosphoethanolamine, n-C14:1), EC 3.1.1.5
   2-Acyl-sn-glycero-3-phosphoethanolamine (n-C14:1) + Water -> sn-Glycero-3-phosphoethanolamine + proton + tetradecenoate (n-C14:1)  (cytosol)
   Genes: Bacillus_mycoides_BtB2_4__.RAST.CDS.1700 or Bacillus_mycoides_BtB2_4__.RAST.CDS.4696
   MetaNetX MNXR94218

179. Lysophospholipase L2 (2-acylglycerophosphoethanolamine, n-C16:0), EC 3.1.1.5
   2-Acyl-sn-glycero-3-phosphoethanolamine (n-C16:0) + Water -> sn-Glycero-3-phosphoethanolamine + proton + Hexadecanoate (n-C16:0)  (cytosol)
   Genes: Bacillus_mycoides_BtB2_4__.RAST.CDS.1700 or Bacillus_mycoides_BtB2_4__.RAST.CDS.4696
   MetaNetX MNXR69370

180. Lysophospholipase L2 (2-acylglycerophosphoethanolamine, n-C16:1), EC 3.1.1.5
   2-Acyl-sn-glycero-3-phosphoethanolamine (n-C16:1) + Water -> sn-Glycero-3-phosphoethanolamine + proton + Hexadecenoate (n-C16:1)  (cytosol)
   Genes: Bacillus_mycoides_BtB2_4__.RAST.CDS.4696 or Bacillus_mycoides_BtB2_4__.RAST.CDS.1700
   MetaNetX MNXR94219

181. Lysophospholipase L2 (2-acylglycerophosphoethanolamine, n-C18:0), EC 3.1.1.5
   2-Acyl-sn-glycero-3-phosphoethanolamine (n-C18:0) + Water -> sn-Glycero-3-phosphoethanolamine + proton + octadecanoate (n-C18:0)  (cytosol)
   Genes: Bacillus_mycoides_BtB2_4__.RAST.CDS.4696 or Bacillus_mycoides_BtB2_4__.RAST.CDS.1700
   MetaNetX MNXR69371

182. Lysophospholipase L2 (2-acylglycerophosphoethanolamine, n-C18:1), EC 3.1.1.5
   2-Acyl-sn-glycero-3-phosphoethanolamine (n-C18:1) + Water -> sn-Glycero-3-phosphoethanolamine + proton + octadecenoate (n-C18:1)  (cytosol)
   Genes: Bacillus_mycoides_BtB2_4__.RAST.CDS.1700 or Bacillus_mycoides_BtB2_4__.RAST.CDS.4696
   MetaNetX MNXR94220

183. Lysophospholipase L2 (2-acylglycerophosphoglycerol, n-C12:0), EC 3.1.1.5
   2-Acyl-sn-glycero-3-phosphoglycerol (n-C12:0) + Water -> laurate + Glycerophosphoglycerol + proton  (cytosol)
   Genes: Bacillus_mycoides_BtB2_4__.RAST.CDS.4696 or Bacillus_mycoides_BtB2_4__.RAST.CDS.1700
   MetaNetX MNXR94221

184. Lysophospholipase L2 (2-acylglycerophosphoglycerol, n-C14:0), EC 3.1.1.5
   2-Acyl-sn-glycero-3-phosphoglycerol (n-C14:0) + Water -> Glycerophosphoglycerol + proton + tetradecanoate (n-C14:0)  (cytosol)
   Genes: Bacillus_mycoides_BtB2_4__.RAST.CDS.4696 or Bacillus_mycoides_BtB2_4__.RAST.CDS.1700
   MetaNetX MNXR94222

185. Lysophospholipase L2 (2-acylglycerophosphoglycerol, n-C14:1), EC 3.1.1.5
   2-Acyl-sn-glycero-3-phosphoglycerol (n-C14:1) + Water -> Glycerophosphoglycerol + proton + tetradecenoate (n-C14:1)  (cytosol)
   Genes: Bacillus_mycoides_BtB2_4__.RAST.CDS.1700 or Bacillus_mycoides_BtB2_4__.RAST.CDS.4696
   MetaNetX MNXR94223

186. Lysophospholipase L2 (2-acylglycerophosphoglycerol, n-C16:0), EC 3.1.1.5
   2-Acyl-sn-glycero-3-phosphoglycerol (n-C16:0) + Water -> Glycerophosphoglycerol + proton + Hexadecanoate (n-C16:0)  (cytosol)
   Genes: Bacillus_mycoides_BtB2_4__.RAST.CDS.1700 or Bacillus_mycoides_BtB2_4__.RAST.CDS.4696
   MetaNetX MNXR94224

187. Lysophospholipase L2 (2-acylglycerophosphoglycerol, n-C16:1), EC 3.1.1.5
   2-Acyl-sn-glycero-3-phosphoglycerol (n-C16:1) + Water -> Glycerophosphoglycerol + proton + Hexadecenoate (n-C16:1)  (cytosol)
   Genes: Bacillus_mycoides_BtB2_4__.RAST.CDS.1700 or Bacillus_mycoides_BtB2_4__.RAST.CDS.4696
   MetaNetX MNXR94225

188. Lysophospholipase L2 (2-acylglycerophosphoglycerol, n-C18:0), EC 3.1.1.5
   2-Acyl-sn-glycero-3-phosphoglycerol (n-C18:0) + Water -> Glycerophosphoglycerol + proton + octadecanoate (n-C18:0)  (cytosol)
   Genes: Bacillus_mycoides_BtB2_4__.RAST.CDS.4696 or Bacillus_mycoides_BtB2_4__.RAST.CDS.1700
   MetaNetX MNXR94226

189. Lysophospholipase L2 (2-acylglycerophosphoglycerol, n-C18:1), EC 3.1.1.5
   2-Acyl-sn-glycero-3-phosphoglycerol (n-C18:1) + Water -> Glycerophosphoglycerol + proton + octadecenoate (n-C18:1)  (cytosol)
   Genes: Bacillus_mycoides_BtB2_4__.RAST.CDS.1700 or Bacillus_mycoides_BtB2_4__.RAST.CDS.4696
   MetaNetX MNXR94227

Subsystem: Glycerophospholipid metabolism